Reactions with no subsystem in Helicobacter pylori Hp H 18
Subsystem of AGORA2 Helicobacter pylori Hp H 18, a genome-scale metabolic model of Helicobacter pylori Hp H 18, version 2.01. It holds 1 reaction.

1. bio1
   0.0030965 10-Formyltetrahydrofolate + 0.0030965 2-Demethylmenaquinone 8 + 0.0030965 5-Methyltetrahydrofolate + 0.0030965 acyl carrier protein + 0.025011 Peptidoglycan polymer (n subunits) + 0.0030965 Adenosylcobalamin + 0.42793 L-alanine + 0.0030965 S-Adenosyl-L-methionine + 0.2467 L-arginine + 0.20083 L-asparagine + 0.20083 L-aspartate + 40.1102 ATP + 0.0030965 calcium(2+) + 0.0030965 Chloride + 0.010648 cardiolipin (tetraoctadecanoyl, n-C18:0) + 0.010648 cardiolipin (14-methyl-hexadecanoyl, anteiso-C17) + 0.010648 cardiolipin (15-methyl-hexadecanoyl, iso-C17) + 0.0030965 CoA + 0.0030965 Co2+ + 0.025011 core oligosaccharide lipid A + 0.084104 CTP + 0.0030965 Cu2+ + 0.076147 L-cysteine + 0.019547 dATP + 0.012497 dCTP + 0.012497 dGTP + DNA replication + 0.02504 dTDP-L-rhamnose + 0.019547 dTTP + 0.0030965 FAD + 0.0030965 Fe2+ + 0.0030965 Fe3+ + 0.21909 L-glutamine + 0.21909 L-glutamate + 0.50987 Glycine + 0.0030965 Reduced glutathione + 0.13541 GTP + 35.5403 H2O + 0.079264 L-histidine + 0.2418 L-isoleucine + 0.0030965 potassium + 0.02504 KDO(2)-lipid IV(A) with laurate + 0.37539 L-leucine + 0.28544 L-lysine + 0.1278 L-methionine + 0.0030965 magnesium + 0.0030965 Mn2+ + 0.0030965 Menaquinone 8 + 0.0030965 NAD+ + 0.0030965 NADP+ + 0.010648 phosphatidylethanolamine (dioctadecanoyl, n-C18:0) + 0.010648 Phosphatidylethanolamine (14-methyl-hexadecanoyl, anteiso-C17) + 0.010648 Phosphatidylethanolamine (15-methyl-hexadecanoyl, iso-C17) + 0.010648 Phosphatidylglycerol (dioctadecanoyl, n-C18:0) + 0.010648 Phosphatidylglycerol (14-methyl-hexadecanoyl, anteiso-C17) + 0.010648 Phosphatidylglycerol (15-methyl-hexadecanoyl, iso-C17) + 0.15452 L-phenylalanine + 0.0030965 Protoheme + 0.18435 L-proline + Protein biosynthesis + 0.0030965 Putrescine + 0.0030965 Pyridoxal 5-phosphate + 0.0030965 Ubiquinone-8 + 0.0030965 Riboflavin + RNA transcription + 0.17946 L-serine + 0.0030965 Siroheme + 0.0030965 sulfate + 0.0030965 Spermidine + 0.0030965 5,6,7,8-Tetrahydrofolate + 0.0030965 Thiamine diphosphate + 0.21107 L-threonine + 0.047202 L-tryptophan + 0.12068 L-tyrosine + 0.025011 Undecaprenyl diphosphate + 0.090832 UTP + 0.35223 L-valine + 0.0030965 Zinc -> 0.025011 Peptidoglycan polymer (n-1 subunits) + 40 ADP + 0.0030965 apoprotein + Produced biomass + 0.0030965 Cobinamide + 0.0030965 5,6-Dimethylbenzimidazole + 40 H+ + 39.9969 phosphate + 0.48461 Diphosphate  (cytoplasm)